Arginine and proline metabolism in Prevotella corporis DSM 18810
Subsystem of AGORA 1.03 Prevotella corporis DSM 18810, a genome-scale metabolic model of Prevotella corporis DSM 18810. It holds 14 reactions and 10 genes.

1. 1-Pyrroline-4-hydroxy-2-carboxylate aminohydrolase (decyclizing)
   1-Pyrroline-4-hydroxy-2-carboxylate + H2O + H+ ⇌ 2,5-Dioxopentanoate + Ammonium  (cytosol)
   Genes: g.207237.CDS.1481

2. N-acetylornithine carbamoyltransferase
   N(2)-acetyl-L-ornithine + Carbamoyl phosphate → N-Acetyl-L-citrulline + phosphate  (cytosol)
   Genes: g.207237.CDS.2561

3. arginine decarboxylase, EC 4.1.1.19
   L-argininium(1+) + H+ → agmatinium(2+) + CO2  (cytosol)
   Genes: g.207237.CDS.332

4. Agmantine deiminase
   agmatinium(2+) + H2O → N-Carbamoylputrescine + Ammonium  (cytosol)
   Genes: g.207237.CDS.604

5. N-Carbamoylputrescine amidase
   H2O + 2 H+ + N-Carbamoylputrescine → CO2 + Ammonium + Putrescine  (cytosol)
   Genes: g.207237.CDS.970

6. L-Erythro-4-Hydroxyglutamate:2-Oxoglutarate Aminotransferase, EC 2.6.1.23
   2-Oxoglutarate + erythro-4-hydroxy-L-glutamate(1-) → 4-hydroxy-2-oxoglutarate(2-) + L-glutamate(1-)  (cytosol)
   Genes: g.207237.CDS.1064 or g.207237.CDS.476

7. gamma-glutamyl-gamma aminobutyric acid dehydrogenase, EC 1.2.1.-
   gamma-glutamyl-gamma-butyraldehyde + H2O + NADP+ ⇌ gamma-glutamyl-gamma aminobutyric acid + 2 H+ + NADPH  (cytosol)
   Genes: g.207237.CDS.301

8. Gamma-glutamyl-gamma aminobutyric acid dehydrogenase, NAD
   gamma-glutamyl-gamma-butyraldehyde + H2O + NAD+ ⇌ gamma-glutamyl-gamma aminobutyric acid + 2 H+ + NADH  (cytosol)
   Genes: g.207237.CDS.301

9. methylthioadenosine nucleosidase, EC 3.2.2.16, 3.2.2.9
   5-Methylthioadenosine + H2O → 5-Methylthio-D-ribose + Adenine  (cytosol)
   Genes: g.207237.CDS.703 and g.207237.CDS.703

10. L-ProlineNADP+ 5-oxidoreductase
   NADP+ + L-proline ⇌ 1-Pyrroline-5-carboxylate + 2 H+ + NADPH  (cytosol)
   Genes: g.207237.CDS.1804

11. L-ProlineNAD+ 5-Oxidoreductase, EC 1.5.1.2, 1.5.99.8
   NAD+ + L-proline → 1-Pyrroline-5-carboxylate + 2 H+ + NADH  (cytosol)
   Genes: g.207237.CDS.1804

12. putative succinylornthine synthesis (hypothetical reaction)
   Ornithine + Succinate → H2O + N2-Succinyl-L-ornithine  (cytosol)

13. N-succinyl-L-ornithine transcarbamylase
   Carbamoyl phosphate + N2-Succinyl-L-ornithine → phosphate + N-succinyl-L-citrulline  (cytosol)

14. N-succinyl-L-citrulline desuccinylase (spontaneous)
   H2O + N-succinyl-L-citrulline → L-citrulline + H+ + Succinate  (cytosol)

Genes: g.207237.CDS.1481, g.207237.CDS.2561, g.207237.CDS.604, g.207237.CDS.332, g.207237.CDS.1064, g.207237.CDS.476, g.207237.CDS.301, g.207237.CDS.703, g.207237.CDS.970, g.207237.CDS.1804